CoA synthesis in Staphylococcus aureus subsp aureus D139
Subsystem of AGORA2 Staphylococcus aureus subsp aureus D139, a genome-scale metabolic model of Staphylococcus aureus subsp aureus D139, version 2.01. It holds 11 reactions and 11 genes.

1. acyl-carrier protein synthase (ACPS1), EC 2.7.8.7
   apoprotein + Coenzyme A -> acyl carrier protein + proton + adenosine 3,5-bismonophosphate(4-)  (cytosol)
   Genes: SATG_RS14145

2. 3-methyl-2-oxobutanoate hydroxymethyltransferase (MOHMT), EC 2.1.2.11
   3-methyl-2-oxobutanoate + Water + 5,10-Methylenetetrahydrofolate -> 2-Dehydropantoate + 5,6,7,8-Tetrahydrofolate  (cytosol)
   Genes: 585152.3.2592.peg

3. 2-dehydropantoate 2-reductase (DPR), EC 1.1.1.169
   2-Dehydropantoate + proton + Nicotinamide adenine dinucleotide phosphate - reduced -> Nicotinamide adenine dinucleotide phosphate + (R)-Pantoate  (cytosol)
   Genes: 585152.3.2432.peg or 585152.3.2593.peg

4. pantothenate synthase (PANTS), EC 6.3.2.1
   beta-alanine + ATP + (R)-Pantoate -> AMP + proton + (R)-Pantothenate + Diphosphate  (cytosol)
   Genes: 585152.3.2591.peg

5. Pantothenate Kinase (PNTK), EC 2.7.1.33
   ATP + (R)-Pantothenate -> D-4-Phosphopantothenate + ADP + proton  (cytosol)
   Genes: 585152.3.2105_8.peg

6. Phosphopantothenate-Cysteine Ligase (PPNCL3), EC 6.3.2.-, 6.3.2.5
   D-4-Phosphopantothenate + ATP + L-cysteine -> N-((R)-4-Phosphopantothenoyl)-L-cysteine + AMP + proton + Diphosphate  (cytosol)
   Genes: SATG_RS09065

7. Phosphopantothenoylcysteine Decarboxylase (PPCDC), EC 4.1.1.36
   N-((R)-4-Phosphopantothenoyl)-L-cysteine + proton -> Carbon dioxide + Pantetheine 4-phosphate  (cytosol)
   Genes: 585152.3.1062.peg or 585152.3.1164.peg

8. Phosphopantetheine Adenylyltransferase (Ec 2.7.7.3) (PTPAT)
   ATP + proton + Pantetheine 4-phosphate -> Dephospho-CoA + Diphosphate  (cytosol)
   Genes: 585152.3.974_15.peg

9. Dephospho Coenzyme A Kinase (DPCOAK), EC 2.7.1.24
   ATP + Dephospho-CoA -> ADP + Coenzyme A + proton  (cytosol)
   Genes: 585152.3.1679_12.peg

10. ATP:Pantothenate 4-Phosphotransferase (r0578), EC 2.7.1.33
   ATP + pantetheine <-> ADP + proton + Pantetheine 4-phosphate  (cytosol)
   Genes: 585152.3.2105_8.peg

11. (R)-4-Phosphopantothenate:L-Cysteine Ligase Ec:6.3.2.5 (r0671)
   D-4-Phosphopantothenate + CTP + L-cysteine -> N-((R)-4-Phosphopantothenoyl)-L-cysteine + CMP + proton + Diphosphate  (cytosol)
   Genes: 585152.3.1062.peg

Genes: SATG_RS14145, 585152.3.1679_12.peg, 585152.3.2432.peg, 585152.3.2593.peg, 585152.3.2592.peg, 585152.3.2591.peg, 585152.3.2105_8.peg, 585152.3.1062.peg, 585152.3.1164.peg, SATG_RS09065, 585152.3.974_15.peg